Glutathione metabolism - Thermus thermophilus HB8
KEGG pathway ttj00480
Organism: Thermus thermophilus HB8 (Prokaryotes > Bacteria > Deinococcota > Thermus)
Projected from a reference pathway through KEGG orthologs, so not all of it need apply to this organism.
Class: Metabolism > Metabolism of other amino acids

## Reactions
- 5-Oxoproline => L-Glutamate. ATP + 5-Oxoproline + 2 H2O <=> ADP + Orthophosphate + L-Glutamate (R00251, EC 3.5.2.9). Catalysed by 5-oxoprolinase (ATP-hydrolysing) subunit A: TTHB195.
- Glutathione => Cys-Gly + L-Glutamate. Glutathione + H2O <=> Cys-Gly + L-Glutamate (R00494, EC 3.4.19.13). Catalysed by gamma-glutamyltranspeptidase / glutathione hydrolase: TTHA0755.
- Cys-Gly => Glycine + L-Cysteine. Cys-Gly + H2O <=> L-Cysteine + Glycine (R00899, EC 3.4.11.1). Catalysed by leucyl aminopeptidase: TTHA0256.
- Glutathione + L-Amino acid => (5-L-Glutamyl)-L-amino acid + Cys-Gly. Glutathione + L-Amino acid <=> Cys-Gly + (5-L-Glutamyl)-L-amino acid (R01262, EC 2.3.2.2). Catalysed by gamma-glutamyltranspeptidase / glutathione hydrolase: TTHA0755.
- R-S-Glutathione => R-S-Cysteinylglycine + L-Glutamate. R-S-Glutathione + H2O <=> R-S-Cysteinylglycine + L-Glutamate (R03916, EC 2.3.2.2). Catalysed by gamma-glutamyltranspeptidase / glutathione hydrolase: TTHA0755.
- R-S-Cysteinylglycine => S-Substituted L-cysteine + Glycine. R-S-Cysteinylglycine + H2O <=> S-Substituted L-cysteine + Glycine (R04951, EC 3.4.11.1). Catalysed by leucyl aminopeptidase: TTHA0256.
- NADP+ => NADPH. Isocitrate + NADP+ <=> 2-Oxoglutarate + CO2 + NADPH + H+ (R00267, EC 1.1.1.42). Catalysed by isocitrate dehydrogenase: TTHA1535.
- Putrescine => Spermidine. S-Adenosylmethioninamine + Putrescine <=> 5'-Methylthioadenosine + Spermidine (R01920, EC 2.5.1.16). Catalysed by spermidine synthase: TTHA0824.
- Cadaverine => Aminopropylcadaverine. S-Adenosylmethioninamine + Cadaverine <=> 5'-Methylthioadenosine + Aminopropylcadaverine (R08359, EC 2.5.1.16). Catalysed by spermidine synthase: TTHA0824.
